EMBL GEMs Pseudomonas fluorescens F113: Transport, Inner Membrane (part 1 of 2)
Organism: Pseudomonas fluorescens F113
181 reactions and 194 genes.
The model file names no subsystems; reactions are grouped by the subsystem or pathway that their identifiers have in BiGG, VMH, KEGG or MetaCyc, so a group may be only a fragment of its pathway.

1. 1,2 diacylglycerol transport via flipping (periplasm to cytoplasm, n-C16:1) (12DGR161tipp)
   1,2-Diacyl-sn-glycerol (dihexadec-9-enoyl, n-C16:1) [periplasm] => 1,2-Diacyl-sn-glycerol (dihexadec-9-enoyl, n-C16:1) [cytosol]

2. 1,2 diacylglycerol transport via flipping (periplasm to cytoplasm, n-C18:1) (12DGR181tipp)
   1,2-Diacyl-sn-glycerol (dioctadec-11-enoyl, n-C18:1) [periplasm] => 1,2-Diacyl-sn-glycerol (dioctadec-11-enoyl, n-C18:1) [cytosol]

3. 2-Acyl-sn-glycero-3-phosphoethanolamine (n-C14:1) transporter via facilitated diffusion (periplasm) (2AGPE141tipp)
   2-Acyl-sn-glycero-3-phosphoethanolamine (n-C14:1) [periplasm] => 2-Acyl-sn-glycero-3-phosphoethanolamine (n-C14:1) [cytosol]

4. 2DHGLCNkt tpp (2DHGLCNkt_tpp)
   H+ [periplasm] + 2-Dehydro-D-gluconate [periplasm] => H+ [cytosol] + 2-Dehydro-D-gluconate [cytosol]
   Genes: WP_014339085.1

5. 3,4DHBZ1t LPAREN pp RPAREN (3_4DHBZ1t_pp)
   H+ [periplasm] + 3,4-Dihydroxybenzoate [periplasm] <=> H+ [cytosol] + 3,4-Dihydroxybenzoate [cytosol]
   Genes: WP_003198637.1

6. DHCINM transport via diffusion   periplasm (34DHCINMtpp)
   3,4-Dihydroxy-trans-cinnamate [periplasm] <=> 3,4-Dihydroxy-trans-cinnamate [cytosol]

7. H+/Isovalerate symport (periplasm) (3MBt2pp)
   H+ [periplasm] + 3-Methylbutanoic acid [periplasm] => H+ [cytosol] + 3-Methylbutanoic acid [cytosol]
   Genes: WP_014338068.1

8. Na+/Isovalerate symport (periplasm) (3MBt4pp)
   Sodium [periplasm] + 3-Methylbutanoic acid [periplasm] => Sodium [cytosol] + 3-Methylbutanoic acid [cytosol]
   Genes: WP_014338068.1

9. 3OXOADPt LPAREN pp RPAREN (3OXOADPt_pp)
   H+ [periplasm] + 3-Oxoadipate [periplasm] <=> H+ [cytosol] + 3-Oxoadipate [cytosol]
   Genes: WP_014336965.1

10. 4 hydroxyphenylacetate transport in via proton symport periplasm (4HOXPACt2pp)
   H+ [periplasm] + 4-Hydroxyphenylacetate [periplasm] => H+ [cytosol] + 4-Hydroxyphenylacetate [cytosol]
   Genes: WP_014337824.1 or WP_014338270.1 or WP_014339688.1 or WP_041475973.1

11. Cisaconitate transport periplasm (ACONCtupp)
   Cis-Aconitate [periplasm] => Cis-Aconitate [cytosol]

12. Acetate reversible transport via proton symport (periplasm) (ACt2rpp)
   Acetate [periplasm] + H+ [periplasm] <=> Acetate [cytosol] + H+ [cytosol]
   Genes: WP_014338068.1 or WP_014339769.1

13. Na+/Acetate symport (periplasm) (ACt4pp)
   Acetate [periplasm] + Sodium [periplasm] <=> Acetate [cytosol] + Sodium [cytosol]
   Genes: WP_014338068.1 or WP_014339590.1

14. Adenine transport via proton symport (reversible) (periplasm) (ADEt2rpp)
   Adenine [periplasm] + H+ [periplasm] <=> Adenine [cytosol] + H+ [cytosol]
   Genes: WP_014339672.1 or WP_014340318.1

15. 2-oxoglutarate reversible transport via symport (periplasm) (AKGt2rpp)
   2-Oxoglutarate [periplasm] + H+ [periplasm] <=> 2-Oxoglutarate [cytosol] + H+ [cytosol]
   Genes: WP_014339957.1 or WP_041475925.1

16. D-alanyl-D-alanine (DalaDala) transport via ABC system (periplasm) (ALAALAabcpp)
   ATP [cytosol] + H2O [cytosol] + D-Alanyl-D-alanine [periplasm] => ADP [cytosol] + D-Alanyl-D-alanine [cytosol] + H+ [cytosol] + Phosphate [cytosol]
   Genes: (WP_014336505.1 and WP_014336507.1 and WP_014336508.1 and WP_014336509.1 and WP_014339077.1) or (WP_014336598.1 and WP_014336599.1 and WP_014336600.1 and HU749_RS05330 and WP_014336604.1) or (WP_014336598.1 and WP_014336599.1 and WP_014336600.1 and HU749_RS05330 and WP_014336605.1)

17. Allantoin transport in via proton symport (periplasm) (ALLTNt2rpp)
   Allantoin [periplasm] + H+ [periplasm] <=> Allantoin [cytosol] + H+ [cytosol]
   Genes: WP_014337104.1

18. Arsenite efflux via ATP hydrolysis (periplasm) (ASO3t8pp), EC 3.6.3.16
   Arsenite [cytosol] + ATP [cytosol] + H2O [cytosol] => ADP [cytosol] + H+ [cytosol] + Phosphate [cytosol] + Arsenite [periplasm]
   Genes: WP_014339047.1

19. Arsenate reversible transport via symport (periplasm) (ASO4rt2rpp)
   H+ [periplasm] + Arsenate [periplasm] <=> Arsenate [cytosol] + H+ [cytosol]

20. L-aspartate transport via ABC system (periplasm) (ASPabcpp), EC 3.6.3.21
   ATP [cytosol] + H2O [cytosol] + L-Aspartate [periplasm] => ADP [cytosol] + L-Aspartate [cytosol] + H+ [cytosol] + Phosphate [cytosol]
   Genes: (WP_003205299.1 and HU749_RS24060 and HU749_RS24065 and HU749_RS24070) or (HU749_RS23270 and HU749_RS23275 and HU749_RS23280 and HU749_RS23285)

21. Aspartate transport via proton symport (2 H) (periplasm) (ASPt2_2pp)
   L-Aspartate [periplasm] + 2 H+ [periplasm] => L-Aspartate [cytosol] + 2 H+ [cytosol]
   Genes: WP_014339769.1 or WP_044059285.1

22. L-aspartate transport in via proton symport (periplasm) (ASPt2pp)
   L-Aspartate [periplasm] + H+ [periplasm] => L-Aspartate [cytosol] + H+ [cytosol]
   Genes: WP_014335829.1

23. Butyrate transport via proton symport, reversible (periplasm) (BUTt2rpp)
   Butyrate (n-C4:0) [periplasm] + H+ [periplasm] <=> Butyrate (n-C4:0) [cytosol] + H+ [cytosol]
   Genes: WP_014338068.1 or WP_014340211.1

24. Butyrate transport via sodium symport (periplasm) (BUTt4pp)
   Butyrate (n-C4:0) [periplasm] + Sodium [periplasm] => Butyrate (n-C4:0) [cytosol] + Sodium [cytosol]
   Genes: WP_014338068.1

25. Benzaldehyde transport in via proton symport (periplasm) (BZALt2pp)
   H+ [periplasm] + Benzaldehyde [periplasm] => H+ [cytosol] + Benzaldehyde [cytosol]

26. Benzoate transport in via proton symport (periplasm) (BZt1pp)
   H+ [periplasm] + Benzoate [periplasm] => H+ [cytosol] + Benzoate [cytosol]
   Genes: WP_014338342.1 or WP_014339769.1

27. Calcium transport via ABC system (periplasm) (CA2abcpp), EC 3.6.3.8
   ATP [cytosol] + H2O [cytosol] + Calcium [periplasm] => ADP [cytosol] + Calcium [cytosol] + H+ [cytosol] + Phosphate [cytosol]
   Genes: WP_014338542.1

28. L-Cysteinylglycine (Cys-Gly) transport via ABC system (periplasm) (CGLYabcpp)
   ATP [cytosol] + H2O [cytosol] + Cys-Gly [periplasm] => ADP [cytosol] + Cys-Gly [cytosol] + H+ [cytosol] + Phosphate [cytosol]
   Genes: (WP_014336598.1 and WP_014336599.1 and WP_014336600.1 and HU749_RS05330 and WP_014336604.1) or (WP_014336598.1 and WP_014336599.1 and WP_014336600.1 and HU749_RS05330 and WP_014336605.1)

29. Choline transport via ABC system (periplasm) (CHLabcpp)
   ATP [cytosol] + H2O [cytosol] + Choline [periplasm] => ADP [cytosol] + Choline [cytosol] + H+ [cytosol] + Phosphate [cytosol]
   Genes: (HU749_RS05290 and WP_014336593.1 and WP_014336594.1) or (WP_014336593.1 and WP_014336594.1 and HU749_RS05300)

30. Choline transport via proton symport (periplasm) (CHLt2pp)
   Choline [periplasm] + H+ [periplasm] => Choline [cytosol] + H+ [cytosol]
   Genes: WP_014336024.1

31. CITt kt (CITt_kt)
   Citrate [periplasm] + H+ [periplasm] => Citrate [cytosol] + H+ [cytosol]
   Genes: HU749_RS01175 or WP_014339029.1 or WP_014339350.1

32. CO2 transporter via diffusion (periplasm) (CO2tpp)
   CO2 [periplasm] <=> CO2 [cytosol]
   Genes: none (spontaneous)

33. Conyferyl alcohol transport via diffusion   periplasm (CONFRLtpp)
   Coniferol [periplasm] <=> Coniferol [cytosol]

34. L-carnitine transport via ABC system (periplasm) (CRNabcpp)
   ATP [cytosol] + H2O [cytosol] + L-Carnitine [periplasm] => ADP [cytosol] + L-Carnitine [cytosol] + H+ [cytosol] + Phosphate [cytosol]
   Genes: (HU749_RS02890 and HU749_RS02885 and WP_014336130.1) or (HU749_RS02890 and WP_014336130.1 and WP_014337882.1) or (HU749_RS05290 and WP_014336593.1 and WP_014336594.1) or (WP_014336593.1 and WP_014336594.1 and HU749_RS05300)

35. L-carnitine outward transport (H+ antiport) (CRNt2rpp)
   L-Carnitine [periplasm] + H+ [periplasm] <=> L-Carnitine [cytosol] + H+ [cytosol]
   Genes: HU749_RS01480 or HU749_RS11430

36. D-carnitine transport via ABC system (periplasm) (CRNDabcpp)
   ATP [cytosol] + H2O [cytosol] + D-Carnitine [periplasm] => ADP [cytosol] + D-Carnitine [cytosol] + H+ [cytosol] + Phosphate [cytosol]
   Genes: (HU749_RS02890 and HU749_RS02885 and WP_014336130.1) or (HU749_RS02890 and WP_014336130.1 and WP_014337882.1)

37. D-carnitine outward transport (H+ antiport) (CRNDt2rpp)
   D-Carnitine [periplasm] + H+ [periplasm] <=> D-Carnitine [cytosol] + H+ [cytosol]
   Genes: HU749_RS01480 or HU749_RS11430

38. Cytosine transport in via proton symport (periplasm) (CSNt2pp)
   Cytosine [periplasm] + H+ [periplasm] => Cytosine [cytosol] + H+ [cytosol]
   Genes: WP_014337430.1

39. Crotonobetaine transport via ABC system (periplasm) (CTBTabcpp)
   ATP [cytosol] + H2O [cytosol] + Crotonobetaine [periplasm] => ADP [cytosol] + Crotonobetaine [cytosol] + H+ [cytosol] + Phosphate [cytosol]
   Genes: (HU749_RS02890 and HU749_RS02885 and WP_014336130.1) or (HU749_RS02890 and WP_014336130.1 and WP_014337882.1)

40. Cronobetaine outward transport (H+ antiport) (CTBTt2rpp)
   Crotonobetaine [periplasm] + H+ [periplasm] <=> Crotonobetaine [cytosol] + H+ [cytosol]
   Genes: HU749_RS01480 or HU749_RS11430

41. D-alanine transport in via proton symport (periplasm) (DALAt2pp)
   D-Alanine [periplasm] + H+ [periplasm] => D-Alanine [cytosol] + H+ [cytosol]

42. D-lactate transport via proton symport (periplasm) (D_LACt2pp)
   H+ [periplasm] + D-Lactate [periplasm] <=> H+ [cytosol] + D-Lactate [cytosol]
   Genes: WP_014336560.1 or WP_014337722.1 or WP_041476101.1

43. Ethanesulfonate transport via ABC system (periplasm) (ETHSO3abcpp)
   ATP [cytosol] + H2O [cytosol] + Ethanesulfonate [periplasm] => ADP [cytosol] + Ethanesulfonate [cytosol] + H+ [cytosol] + Phosphate [cytosol]
   Genes: (WP_014336029.1 and WP_014336030.1 and WP_014336031.1) or (WP_014340749.1 and ssuC and HU749_RS28595)

44. Ethanol reversible transport via diffusion (periplasm) (ETOHtrpp)
   Ethanol [periplasm] <=> Ethanol [cytosol]
   Genes: none (spontaneous)

45. Fatty-acid--CoA ligase (isobutanoate transport via vectoral Co-A coupling) (FACOAL40It2pp)
   ATP [cytosol] + Coenzyme A [cytosol] + H+ [periplasm] + Isobutyrate [periplasm] => AMP [cytosol] + H+ [cytosol] + Diphosphate [cytosol] + Isobutyryl-CoA [cytosol]
   Genes: WP_014338494.1

46. Fatty-acid--CoA ligase (butanoate transport via vectoral Co-A coupling) (FACOAL40t2pp)
   ATP [cytosol] + Coenzyme A [cytosol] + Butyrate (n-C4:0) [periplasm] + H+ [periplasm] => AMP [cytosol] + Butanoyl-CoA [cytosol] + H+ [cytosol] + Diphosphate [cytosol]
   Genes: WP_014338494.1

47. Fatty-acid--CoA ligase (isovalerate transport via vectoral Co-A coupling) (FACOAL50It2pp)
   ATP [cytosol] + Coenzyme A [cytosol] + H+ [periplasm] + 3-Methylbutanoic acid [periplasm] => AMP [cytosol] + H+ [cytosol] + Diphosphate [cytosol] + Isovaleryl-CoA [cytosol]
   Genes: WP_014338494.1

48. Iron (II) transport via ABC system (GTP) (periplasm) (FE2Gabcpp)
   GTP [cytosol] + H2O [cytosol] + Fe2+ [periplasm] => Fe2+ [cytosol] + GDP [cytosol] + H+ [cytosol] + Phosphate [cytosol]
   Genes: WP_014340702.1

49. Iron (III) transport via ABC system (GTP) (periplasm) (FE3Gabcpp)
   GTP [cytosol] + H2O [cytosol] + Fe3+ [periplasm] => Fe3+ [cytosol] + GDP [cytosol] + H+ [cytosol] + Phosphate [cytosol]
   Genes: WP_014340702.1

50. Enterochelin transport2 via ABC system periplasm (FEENTER2tpp)
   ATP [cytosol] + Enterochelin [cytosol] + H2O [cytosol] => ADP [cytosol] + H+ [cytosol] + Phosphate [cytosol] + Enterochelin [periplasm]
   Genes: WP_014335967.1 or WP_014337112.1 or WP_014338395.1

51. Enterochelin transport (secretion) (FEENTERtpp)
   Enterochelin [cytosol] + H+ [periplasm] => H+ [cytosol] + Enterochelin [periplasm]
   Genes: HU749_RS25825

52. Fumarate transport via proton symport (2 H) (periplasm) (FUMt2_2pp)
   Fumarate [periplasm] + 2 H+ [periplasm] => Fumarate [cytosol] + 2 H+ [cytosol]
   Genes: WP_014339769.1 or WP_044059285.1

53. Succinate:fumarate antiporter (periplasm) (SUCFUMtpp)
   Succinate [cytosol] + Fumarate [periplasm] <=> Fumarate [cytosol] + Succinate [periplasm]

54. Succinate transport via proton symport (2 H) (periplasm) (SUCCt2_2pp)
   2 H+ [periplasm] + Succinate [periplasm] => 2 H+ [cytosol] + Succinate [cytosol]
   Genes: WP_014339769.1 or WP_044059285.1

55. Sn-glycerol-3-phosphoglycerol transport via ABC system (periplasm) (G3PGabcpp)
   ATP [cytosol] + H2O [cytosol] + Glycerophosphoglycerol [periplasm] => ADP [cytosol] + Glycerophosphoglycerol [cytosol] + H+ [cytosol] + Phosphate [cytosol]

56. D-galactonate transport via proton symport (periplasm) (GALCTNt2pp)
   D-Galactonate [periplasm] + H+ [periplasm] => D-Galactonate [cytosol] + H+ [cytosol]
   Genes: WP_014339481.1

57. D-galactarte transport via proton symport, reversible (periplasm) (GALCTt2rpp)
   D-Galactarate [periplasm] + H+ [periplasm] <=> D-Galactarate [cytosol] + H+ [cytosol]
   Genes: WP_014336612.1

58. D-galacturonate transport via proton symport, reversible (periplasm) (GALURt2rpp)
   D-Galacturonate [periplasm] + H+ [periplasm] <=> D-Galacturonate [cytosol] + H+ [cytosol]
   Genes: WP_014336895.1 or WP_014340324.1

59. D-glucose transport via ABC system (periplasm) (GLCabcpp), EC 3.6.3.17
   ATP [cytosol] + H2O [cytosol] + D-Glucose [periplasm] => ADP [cytosol] + D-Glucose [cytosol] + H+ [cytosol] + Phosphate [cytosol]
   Genes: HU749_RS07635 and WP_014336917.1 and HU749_RS07645 and WP_041475766.1

60. D-gluconate transport via proton symport, reversible (periplasm) (GLCNt2rpp)
   D-Gluconate [periplasm] + H+ [periplasm] <=> D-Gluconate [cytosol] + H+ [cytosol]
   Genes: HU749_RS07765

61. D-glucarate transport via proton symport, reversible (periplasm) (GLCRt2rpp)
   D-Glucarate [periplasm] + H+ [periplasm] <=> D-Glucarate [cytosol] + H+ [cytosol]
   Genes: WP_014336612.1

62. D-glucuronate transport via proton symport, reversible (periplasm) (GLCURt2rpp)
   D-Glucuronate [periplasm] + H+ [periplasm] <=> D-Glucuronate [cytosol] + H+ [cytosol]
   Genes: WP_014336895.1 or WP_014340324.1

63. L-glutamate transport via ABC system (periplasm) (GLUabcpp), EC 3.6.3.21
   ATP [cytosol] + H2O [cytosol] + L-Glutamate [periplasm] => ADP [cytosol] + L-Glutamate [cytosol] + H+ [cytosol] + Phosphate [cytosol]
   Genes: (WP_003205299.1 and HU749_RS24060 and HU749_RS24065 and HU749_RS24070) or (HU749_RS23270 and HU749_RS23275 and HU749_RS23280 and HU749_RS23285)

64. 4-aminobutyrate/glutamate antiport (periplasm) (GLUABUTt7pp)
   4-Aminobutanoate [cytosol] + L-Glutamate [periplasm] <=> L-Glutamate [cytosol] + 4-Aminobutanoate [periplasm]

65. 4-aminobutyrate transport in via proton symport (periplasm) (ABUTt2pp)
   4-Aminobutanoate [periplasm] + H+ [periplasm] => 4-Aminobutanoate [cytosol] + H+ [cytosol]
   Genes: WP_014335790.1

66. L-glutamate transport via proton symport, reversible (periplasm) (GLUt2rpp)
   L-Glutamate [periplasm] + H+ [periplasm] <=> L-Glutamate [cytosol] + H+ [cytosol]
   Genes: WP_014335829.1

67. Na+/glutamate symport (periplasm) (GLUt4pp)
   L-Glutamate [periplasm] + Sodium [periplasm] => L-Glutamate [cytosol] + Sodium [cytosol]
   Genes: WP_014340860.1

68. Glyceraldehyde facilitated diffusion (periplasm) (GLYALDtpp)
   D-Glyceraldehyde [periplasm] <=> D-Glyceraldehyde [cytosol]
   Genes: WP_014339887.1

69. Glycine betaine transport via ABC system (periplasm) (GLYBabcpp)
   ATP [cytosol] + H2O [cytosol] + Glycine betaine [periplasm] => ADP [cytosol] + Glycine betaine [cytosol] + H+ [cytosol] + Phosphate [cytosol]
   Genes: (HU749_RS05290 and WP_014336593.1 and WP_014336594.1) or (WP_014336593.1 and WP_014336594.1 and HU749_RS05300) or (WP_014340604.1 and choW and WP_014340606.1)

70. Glycine betaine transport via proton symport (periplasm) (GLYBt2pp)
   Glycine betaine [periplasm] + H+ [periplasm] => Glycine betaine [cytosol] + H+ [cytosol]
   Genes: HU749_RS11430

71. Glycerol-3-phosphate : phosphate antiporter (periplasm) (GLYC3Pt6pp)
   Phosphate [cytosol] + Glycerol 3-phosphate [periplasm] => Glycerol 3-phosphate [cytosol] + Phosphate [periplasm]
   Genes: WP_014340786.1

72. D-glycerate transport via proton symport, reversible (periplasm) (GLYCAt2rpp)
   (R)-Glycerate [periplasm] + H+ [periplasm] <=> (R)-Glycerate [cytosol] + H+ [cytosol]
   Genes: WP_014336612.1

73. Glycolate transport via proton symport, reversible (periplasm) (GLYCLTt2rpp)
   Glycolate [periplasm] + H+ [periplasm] <=> Glycolate [cytosol] + H+ [cytosol]
   Genes: WP_014336560.1 or WP_014337722.1 or WP_041476101.1

74. Glycolate transport via sodium symport (periplasm) (GLYCLTt4pp)
   Glycolate [periplasm] + Sodium [periplasm] => Glycolate [cytosol] + Sodium [cytosol]
   Genes: WP_014339590.1

75. Glycerol transport via channel (periplasm) (GLYCtpp)
   Glycerol [cytosol] <=> Glycerol [periplasm]
   Genes: WP_014339887.1 (can also be spontaneous)

76. Glycine transport in via sodium symport (periplasm) (GLYt4pp)
   Glycine [periplasm] + Sodium [periplasm] => Glycine [cytosol] + Sodium [cytosol]
   Genes: WP_014335883.1

77. H2O transport via diffusion (periplasm) (H2Otpp)
   H2O [periplasm] <=> H2O [cytosol]
   Genes: WP_014337084.1 (can also be spontaneous)

78. Hydrogen transport diffusion (periplasm) (H2tpp)
   H2 [periplasm] <=> H2 [cytosol]
   Genes: none (spontaneous)

79. 3-hydroxycinnamic acid transport via proton symport, reversible (periplasm) (HCINNMt2rpp)
   3-hydroxycinnamic acid [periplasm] + H+ [periplasm] <=> 3-hydroxycinnamic acid [cytosol] + H+ [cytosol]
   Genes: WP_014336547.1 or WP_014338125.1

80. Hexanoate transport via proton symport, reversible (periplasm) (HEXt2rpp)
   H+ [periplasm] + Hexanoate (n-C6:0) [periplasm] <=> H+ [cytosol] + Hexanoate (n-C6:0) [cytosol]
   Genes: WP_014340211.1

81. L-histidine transport via ABC system (periplasm) (HISabcpp), EC 3.6.3.21
   ATP [cytosol] + H2O [cytosol] + L-Histidine [periplasm] => ADP [cytosol] + H+ [cytosol] + L-Histidine [cytosol] + Phosphate [cytosol]
   Genes: (HU749_RS13370 and WP_014337983.1) or (HU749_RS14980 and WP_014336859.1 and WP_014336861.1 and WP_014336863.1) or (HU749_RS14980 and WP_014336859.1 and WP_014336863.1 and WP_014338226.1) or (WP_003205299.1 and HU749_RS24060 and HU749_RS24065 and HU749_RS24070) or (WP_014336859.1 and HU749_RS07335 and WP_014336863.1 and WP_014338226.1)

82. L-histidine reversible transport via proton symport (periplasm) (HISt2rpp)
   H+ [periplasm] + L-Histidine [periplasm] <=> H+ [cytosol] + L-Histidine [cytosol]

83. 3-(3-hydroxyphenyl)propionate transport via proton symport, reversible (periplasm) (HPPPNt2rpp)
   3-(3-hydroxy-phenyl)propionate [periplasm] + H+ [periplasm] <=> 3-(3-hydroxy-phenyl)propionate [cytosol] + H+ [cytosol]
   Genes: WP_014336547.1 or WP_014338125.1

84. ICITt kt (ICITt_kt)
   H+ [periplasm] + Isocitrate [periplasm] <=> H+ [cytosol] + Isocitrate [cytosol]
   Genes: HU749_RS01175 or WP_014339029.1 or WP_014339350.1

85. L-isoleucine transport via ABC system (periplasm) (ILEabcpp)
   ATP [cytosol] + H2O [cytosol] + L-Isoleucine [periplasm] => ADP [cytosol] + H+ [cytosol] + L-Isoleucine [cytosol] + Phosphate [cytosol]
   Genes: (WP_003205299.1 and HU749_RS24060 and HU749_RS24065 and HU749_RS24070) or (WP_003198478.1 and HU749_RS07480 and WP_014336890.1 and livH and WP_014336892.1) or (WP_014336327.1 and WP_014336328.1 and WP_014336329.1 and HU749_RS03935 and WP_014336331.1)

86. L-isoleucine reversible transport via proton symport (periplasm) (ILEt2rpp)
   H+ [periplasm] + L-Isoleucine [periplasm] <=> H+ [cytosol] + L-Isoleucine [cytosol]
   Genes: WP_014339580.1

87. Isethionate transport via ABC system (periplasm) (ISETACabcpp)
   ATP [cytosol] + H2O [cytosol] + Isethionic acid [periplasm] => ADP [cytosol] + H+ [cytosol] + Isethionic acid [cytosol] + Phosphate [cytosol]
   Genes: (WP_014336029.1 and WP_014336030.1 and WP_014336031.1) or (WP_014340749.1 and ssuC and HU749_RS28595)

88. Lactose transport via proton aniport (periplasm) (LCTSt3ipp)
   Lactose [cytosol] + H+ [periplasm] => H+ [cytosol] + Lactose [periplasm]
   Genes: WP_014340636.1

89. L-leucine transport via ABC system (periplasm) (LEUabcpp)
   ATP [cytosol] + H2O [cytosol] + L-Leucine [periplasm] => ADP [cytosol] + H+ [cytosol] + L-Leucine [cytosol] + Phosphate [cytosol]
   Genes: (WP_003205299.1 and HU749_RS24060 and HU749_RS24065 and HU749_RS24070) or (WP_003198478.1 and HU749_RS07480 and WP_014336890.1 and livH and WP_014336892.1) or (WP_014336327.1 and WP_014336328.1 and WP_014336329.1 and HU749_RS03935 and WP_014336331.1)

90. L-leucine reversible transport via proton symport (periplasm) (LEUt2rpp)
   H+ [periplasm] + L-Leucine [periplasm] <=> H+ [cytosol] + L-Leucine [cytosol]
   Genes: WP_014339580.1

91. L-lactate reversible transport via proton symport (periplasm) (L_LACt2rpp)
   H+ [periplasm] + L-Lactate [periplasm] <=> H+ [cytosol] + L-Lactate [cytosol]
   Genes: WP_014336560.1 or WP_014337722.1 or WP_041476101.1

92. D-Malate transport via proton symport (2 H) (periplasm) (MALDt2_2pp)
   2 H+ [periplasm] + D-Malate [periplasm] => 2 H+ [cytosol] + D-Malate [cytosol]
   Genes: WP_044059285.1

93. Maltose transport via ABC system (periplasm) (MALTabcpp), EC 3.6.3.19
   ATP [cytosol] + H2O [cytosol] + Maltose [periplasm] => ADP [cytosol] + H+ [cytosol] + Maltose [cytosol] + Phosphate [cytosol]

94. Maltohexaose transport via ABC system (periplasm) (MALTHXabcpp)
   ATP [cytosol] + H2O [cytosol] + Maltohexaose [periplasm] => ADP [cytosol] + H+ [cytosol] + Maltohexaose [cytosol] + Phosphate [cytosol]

95. Melibiose transport in via antiport (periplasm) (MELIBt3ipp)
   Melibiose [cytosol] + H+ [periplasm] => H+ [cytosol] + Melibiose [periplasm]
   Genes: WP_014340636.1

96. Methanol reversible transport via diffusion (periplasm) (MEOHtrpp)
   Methanol [periplasm] <=> Methanol [cytosol]
   Genes: none (spontaneous)

97. L-methionine transport via ABC system (periplasm) (METabcpp)
   ATP [cytosol] + H2O [cytosol] + L-Methionine [periplasm] => ADP [cytosol] + H+ [cytosol] + L-Methionine [cytosol] + Phosphate [cytosol]
   Genes: (HU749_RS01010 and WP_014336013.1) or (WP_014335808.1 and HU749_RS01010 and WP_014336013.1) or (WP_003205299.1 and HU749_RS24060 and HU749_RS24065 and HU749_RS24070)

98. Methanesulfonate transport via ABC system (periplasm) (MSO3abcpp)
   ATP [cytosol] + H2O [cytosol] + Methanesulfonate [periplasm] => ADP [cytosol] + H+ [cytosol] + Methanesulfonate [cytosol] + Phosphate [cytosol]
   Genes: (WP_014336029.1 and WP_014336030.1 and WP_014336031.1) or (WP_014340749.1 and ssuC and HU749_RS28595)

99. Ammonium transport out via K+ antiport (periplasm) (NH4t4pp)
   Potassium [cytosol] + Ammonium [periplasm] => Ammonium [cytosol] + Potassium [periplasm]
   Genes: WP_041475810.1

100. Nitrate transport via ABC system (periplasm) (NO3abcpp), EC 3.6.3.26
   ATP [cytosol] + H2O [cytosol] + Nitrate [periplasm] => ADP [cytosol] + H+ [cytosol] + Nitrate [cytosol] + Phosphate [cytosol]
   Genes: WP_014335971.1 and WP_014337341.1

101. Nitrate transport in via proton symport (periplasm) (NO3t2pp)
   H+ [periplasm] + Nitrate [periplasm] => H+ [cytosol] + Nitrate [cytosol]
   Genes: WP_041476029.1

102. Oxaloacetate transport via proton symport 2 H  periplasm (OAAt2_2pp)
   2 H+ [periplasm] + Oxaloacetate [periplasm] => 2 H+ [cytosol] + Oxaloacetate [cytosol]
   Genes: WP_014337380.1 or WP_044059285.1

103. Orotate transport via proton symport (2 H) (periplasm) (OROTt2_2pp)
   2 H+ [periplasm] + Orotate [periplasm] => 2 H+ [cytosol] + Orotate [cytosol]
   Genes: WP_044059285.1